One subsystem of Lahtvee2016 - Automatically generated model for S. cerevisiae - ref2 (BioModels MODEL1511100019), a genome-scale metabolic model of Saccharomyces cerevisiae: 9 reactions.

1. ADP-sulfurylase, EC 2.7.7.5
   ADP + sulfate -> 5'-adenylyl sulfate + phosphate  (cytosol)

2. Adenylyl-sulfate kinase, EC 2.7.1.25
   5'-adenylyl sulfate + ATP -> ADP + 3'-phospho-5'-adenylyl sulfate  (cytosol)

3. Phosphoadenosine phosphosulfate reductase, EC 1.8.4.8
   3'-phospho-5'-adenylyl sulfate + reduced thioredoxin -> adenosine 3',5'-bisphosphate + sulfite + oxidized thioredoxin  (cytosol)

4. 3'(2'),5'-bisphosphate nucleotidase, EC 3.1.3.7
   adenosine 3',5'-bisphosphate + H2O -> AMP + phosphate  (cytosol)

5. Sulfite reductase [NADPH] subunit beta, EC 1.8.1.2
   3 NADPH + sulfite <-> 3 NADP(+) + H2S + 3 H2O  (cytosol)

6. Putative cysteine synthase, EC 2.5.1.47
   O-acetyl-L-serine + H2S -> acetate + L-cysteine  (cytosol)

7. Homoserine O-acetyltransferase, EC 2.3.1.31
   acetyl-CoA + L-homoserine <-> coenzyme A + O-acetyl-L-homoserine  (cytosol)

8. Sulfate adenylyltransferase, EC 2.7.7.4
   ATP + sulfate -> 5'-adenylyl sulfate + diphosphate  (cytosol)

9. Serine transacetylase, EC 2.3.1.30
   acetyl-CoA + L-serine -> coenzyme A + O-acetyl-L-serine  (cytosol)

Subsystem: Cysteine metabolism